One subsystem of 1055532.3 (emmamglass/PATHGENN), a genome-scale metabolic model of Helicobacter pylori Aklavik86: 19 reactions and 17 genes.
The model file names no subsystems; reactions are grouped by the subsystem or pathway that their identifiers have in BiGG, VMH, KEGG or MetaCyc, so a group may be only a fragment of its pathway.
Gene identifiers with a prefix, such as hpyk:HPAKL86_02755, appear to be sequence matches in KEGG and can belong to other species.

1. D-Glycero-Alpha-D-Manno-Heptose 1,7-Bisphosphate 7-Phosphohydrolase, EC 3.1.3.83
   (5R)-5-[(1R)-1-hydroxy-2-(phosphonatooxy)ethyl]-1-O-phosphonato-alpha-D-lyxopyranose + H2O <-> 1-O-phosphonato-D-glycero-alpha-D-manno-heptopyranose + Phosphate  (cytosol)
   Genes: hpyk:HPAKL86_02755

2. 2-Dehydro-3-deoxy-D-octonate-8-phosphate, EC 2.5.1.55, 4.1.2.16
   H2O + Phosphoenolpyruvate + D-Arabinose5-phosphate -> Phosphate + 3-Deoxy-D-manno-octulosonate8-phosphate  (cytosol)
   Genes: hpyk:HPAKL86_00015

3. 3-Deoxy-Manno-Octulosonate-8-Phosphatase, EC 3.1.3.45
   3-Deoxy-D-manno-octulosonate8-phosphate + H2O -> KDO + Phosphate  (cytosol)
   Genes: hpyk:HPAKL86_00760

4. CTP:3-deoxy-D-manno-octulosonate cytidylyltransferase, EC 2.7.7.38
   CTP + KDO -> CMP-KDO + PPi + H+  (cytosol)
   Genes: hpyk:HPAKL86_06370

5. Cmp-3-Deoxy-D-Manno-Oct-2-Ulosonate:(Kdo)-Lipid Iva 3-Deoxy-D-Manno-Oct-2-Ulosonate Transferase, EC 2.4.99.13
   CMP-KDO + KDO-lipid IV(A) <-> kdo2-lipid iva + CMP + H+  (cytosol)
   Genes: aace:A0U92_05830 or hpyk:HPAKL86_04710 or hhl:Halha_2401

6. LAUROYLACYLTRAN-RXN, EC 2.3.1.-, 2.3.1.241
   kdo2-lipid iva + Dodecanoyl-ACP <-> Lauroyl-KDO2-lipid IV(A) + ACP  (cytosol)
   Genes: hpyk:HPAKL86_02630

7. (3R)-3-Hydroxymyristoyl-[Acyl-Carrier Protein]:Udp-3-O-[(3R)-3-Hydroxymyristoyl]-Alpha-D-Glucosamine N-Acetyltransferase, EC 2.3.1.191
   UDP-2,3-bis(3-hydroxytetradecanoyl)glucosamine + ACP <-> UDP-3-O-(beta-hydroxymyristoyl)-D-glucosamine + HMA  (cytosol)
   Genes: hpyk:HPAKL86_06010

8. LpxC deacetylase, EC 3.5.1.108
   H2O + UDP-3-O-(beta-hydroxymyristoyl)-N-acetylglucosamine <-> Acetate + UDP-3-O-(beta-hydroxymyristoyl)-D-glucosamine  (cytosol)
   Genes: hpyk:HPAKL86_03050

9. (R)-3-Hydroxytetradecanoly-[Acyl-Carrier-Protein]:Udp-N-Acetyl-Glucosamine 3-O-(3-Hydroxytetradecanoyl)Transferase, EC 2.3.1.129
   UDP-N-acetylglucosamine + H+ + HMA <-> UDP-3-O-(beta-hydroxymyristoyl)-N-acetylglucosamine + ACP  (cytosol)
   Genes: hpyk:HPAKL86_00665

10. Cmp-3-Deoxy-D-Manno-Oct-2-Ulosonate:Lipid Iva 3-Deoxy-D-Manno-Oct-2-Ulosonate Transferase, EC 2.4.99.12
   Lipid IV(A) + CMP-KDO <-> KDO-lipid IV(A) + CMP + H+  (cytosol)
   Genes: aace:A0U92_05830 or hpyk:HPAKL86_04710 or hhl:Halha_2401

11. sedoheptulose 7-phosphate isomerase, EC 5.3.1.28
   Sedoheptulose7-phosphate <-> D-Glycero-D-manno-heptose7-phosphate  (cytosol)
   Genes: hpyk:HPAKL86_02770

12. D-glycero-D-manno-heptose 7-phosphate kinase, EC 2.7.1.167
   D-Glycero-D-manno-heptose7-phosphate + ATP <-> ADP + H+ + D-Glycero-D-manno-heptose1-7-bisphosphate  (cytosol)
   Genes: hpyk:HPAKL86_02765

13. D-Glycero-Beta-D-Manno-Heptose 1,7-Bisphosphate 7-Phosphohydrolase, EC 3.1.3.82
   D-Glycero-D-manno-heptose1-7-bisphosphate + H2O <-> D-Glycero-D-manno-heptose1-phosphate + Phosphate  (cytosol)
   Genes: hpyk:HPAKL86_02755

14. D-glycero-D-manno-hepose 1-phosphate adenyltransferase, EC 2.7.7.70
   ATP + D-Glycero-D-manno-heptose1-phosphate -> PPi + ADP-D-glycero-D-manno-heptose  (cytosol)
   Genes: hpyk:HPAKL86_02765

15. ADP-D-glycero-D-manno-heptose 6-epimerase, EC 5.1.3.20
   ADP-D-glycero-D-manno-heptose <-> ADP-L-glycero-D-manno-heptose  (cytosol)
   Genes: hpyk:HPAKL86_02760

16. D-glycero-alpha-D-manno-heptose 7-phosphate aldose-ketose-isomerase, EC 5.3.1.28
   Sedoheptulose7-phosphate <-> (5R)-5-[(1R)-1-hydroxy-2-(phosphonatooxy)ethyl]-alpha-D-lyxopyranose  (cytosol)
   Genes: hpyk:HPAKL86_02770

17. Udp-2,3-Diacylglucosamine Pyrophosphatase, EC 3.6.1.54
   H2O + UDP-2,3-bis(3-hydroxytetradecanoyl)glucosamine -> 2 H+ + UMP + Lipid X  (cytosol)
   Genes: hpyk:HPAKL86_05650

18. Udp-2,3-Bis(3-Hydroxytetradecanoyl)Glucosamine:2,3-Bis-(3-Hydroxytetradecanoyl)-Alpha-D-Glucosaminyl-1-Phosphate 2,3-Bis(3-Hydroxytetradecanoyl)-Glucosaminyltransferase, EC 2.4.1.182
   Lipid X + UDP-2,3-bis(3-hydroxytetradecanoyl)glucosamine <-> Lipid A disaccharide + UDP  (cytosol)
   Genes: hpyk:HPAKL86_02720

19. Lipid-A 4'-Kinase, EC 2.7.1.130
   ATP + Lipid A disaccharide <-> ADP + H+ + Lipid IV(A)  (cytosol)
   Genes: hpyk:HPAKL86_03505

Subsystem: Lipopolysaccharide biosynthesis